One subsystem of SRR9222265.asm1 (Gibbons-Lab/2021_microbiome_course_data), a genome-scale metabolic model of an organism or community that the file does not name: 8 reactions and 4 genes.
The model file names no subsystems; reactions are grouped by the subsystem or pathway that their identifiers have in BiGG, VMH, KEGG or MetaCyc, so a group may be only a fragment of its pathway.

1. 3  nucleotidase  3  AMP, EC 3.1.3.6
   3 AMP + H2O ⇌ Adenosine + Phosphate  (cytosol)
   Genes: k141_99_1

2. 3  nucleotidase  3  UMP, EC 3.1.3.6
   3 UMP + H2O ⇌ Phosphate + Uridine  (cytosol)
   Genes: k141_99_1

3. 3  nucleotidase  3  cMP, EC 3.1.3.6
   3 CMP + H2O ⇌ Cytidine + Phosphate  (cytosol)
   Genes: k141_99_1

4. 3  nucleotidase  guanosine 3  phosphate, EC 3.1.3.6
   Guanosine 3 phosphate + H2O ⇌ Guanosine + Phosphate  (cytosol)
   Genes: k141_99_1

5. Deoxycytidine kinase, EC 2.7.1.145, 2.7.1.213, 2.7.1.74
   ATP + Deoxycytidine → ADP + DCMP + H+  (cytosol)
   Genes: k141_1_482

6. Phosphoribosylformylglycinamidine synthase, EC 6.3.5.3
   ATP + N2-Formyl-N1-(5-phospho-D-ribosyl)glycinamide + L-Glutamine + H2O → ADP + 2-(Formamido)-N1-(5-phospho-D-ribosyl)acetamidine + L-Glutamate + 2 H+ + Phosphate  (cytosol)
   Genes: k141_136_46

7. Phosphoribosylaminoimidazole synthetase, EC 6.3.3.1
   ATP + 2-(Formamido)-N1-(5-phospho-D-ribosyl)acetamidine → ADP + 5-amino-1-(5-phospho-D-ribosyl)imidazole + H+ + Phosphate  (cytosol)
   Genes: k141_120_59

8. Uricase, EC 1.7.3.3
   2 H2O + O2 + Urate → Allantoin + CO2 + Hydrogen peroxide  (cytosol)

Subsystem: Nucleotides and nucleic acids